One subsystem of merlinH99 (sysyboom/iCNG99), a genome-scale metabolic model of an organism or community that the file does not name: 3 reactions.

1. 2 Monodehydroascorbate <=> Dehydroascorbate + Ascorbate, EC 1.11.1.11
   2 Monodehydroascorbate <=> Dehydroascorbate + Ascorbate  (system)

2. Ascorbate + 2 Ferricytochrome c <=> Dehydroascorbate + 2 Ferrocytochrome c + 2 H+, EC 1.3.2.3
   Ascorbate + 2 Ferricytochrome c <=> 2 H+ + Dehydroascorbate + 2 Ferrocytochrome c  (system)

3. Ascorbate => L-xylo-Hexulonolactone, EC 1.1.3.8
   Ascorbate => L-xylo-Hexulonolactone  (system)

Subsystem: Ascorbate and aldarate metabolism